Folate metabolism in Helicobacter pylori Hp P 25c
Subsystem of AGORA2 Helicobacter pylori Hp P 25c, a genome-scale metabolic model of Helicobacter pylori Hp P 25c, version 2.01. It holds 25 reactions and 21 genes.
Reactions are grouped by the subsystem they have in other AGORA2 strains.

1. 4-amino-4-deoxychorismate synthase (ADCS), EC 2.6.1.85
   chorismate + L-glutamine => 4-amino-4-deoxychorismate + L-glutamate  (cytoplasm)
   Genes: 992111.3.1424_21.peg or 992111.3.422_22.peg

2. 4-aminobenzoate synthase (ADCL), EC 4.1.3.38
   4-amino-4-deoxychorismate => 4-Aminobenzoate + H+ + Pyruvate  (cytoplasm)
   Genes: 992111.3.422_22.peg

3. dihydropteroate synthase (DHPS), EC 2.5.1.15
   2-Amino-4-hydroxy-6-hydroxymethyl-7,8-dihydropteridine + 4-Aminobenzoate => Dihydropteroate + H2O  (cytoplasm)
   Genes: AYS75_RS06535 or WP_000636060.1 or WP_000570983.1

4. dihydrofolate synthase (DHFS), EC 6.3.2.12
   ATP + Dihydropteroate + L-glutamate => ADP + 7,8-Dihydrofolate + H+ + phosphate  (cytoplasm)
   Genes: 992111.3.38_11_19.peg

5. dihydrofolate reductase (DHFOR2), EC 1.5.1.3
   7,8-Dihydrofolate + NADP+ <=> Folate + NADPH  (cytoplasm)
   Genes: AYS75_RS06535

6. Dihydrofolate Reductase (DHFR), EC 1.5.1.3
   7,8-Dihydrofolate + H+ + NADPH <=> NADP+ + 5,6,7,8-Tetrahydrofolate  (cytoplasm)
   Genes: 992111.3.1370_13.peg

7. 5-Formyltetrahydrofolate:L-glutamate N-formiminotransferase (5MTHFGLUNFT)
   5-formyltetrahydrofolate(2-) + L-glutamate <=> H+ + N-Formyl-L-glutamate + 5,6,7,8-Tetrahydrofolate  (cytoplasm)
   Genes: AYS75_RS06070 or WP_001223446.1

8. TetrahydrofolateL-glutamate gamma-ligase (ADP-forming) (FPGS_tm), EC 6.3.2.17
   ATP + L-glutamate + 5,6,7,8-Tetrahydrofolate => ADP + H+ + phosphate + Tetrahydrofolyl-[Glu](2)  (cytoplasm)
   Genes: 992111.3.38_11_19.peg

9. Glutamate formiminotransferase (EC 2.1.2.5) @ Glutamate formyltransferase (GLUFORT)
   5-Formiminotetrahydrofolate + L-glutamate <=> N-Formimidoyl-L-glutamate + H+ + 5,6,7,8-Tetrahydrofolate  (cytoplasm)
   Genes: WP_001223446.1 or AYS75_RS06070

10. dihydropteroate synthase (FOLD3), EC 2.5.1.15
   2-Amino-4-hydroxy-6-hydroxymethyl-7,8-dihydropteridine diphosphate + 4-Aminobenzoate => Dihydropteroate + Diphosphate  (cytoplasm)
   Genes: 992111.3.1370_13.peg

11. Folylpolyglutamate Synthetase (10Fthf) (FPGS7), EC 6.3.2.17
   10-Formyltetrahydrofolate + ATP + 4 L-glutamate => 10-formyltetrahydrofolate-[Glu](5) + ADP + 3 H2O + H+ + phosphate  (cytoplasm)
   Genes: (WP_000797909.1 or AYS75_RS00165) and AYS75_RS00165

12. Meso-diaminopimelate D-dehydrogenase (DAPMDH), EC 1.4.1.16
   meso-2,6-Diaminoheptanedioate + H2O + NADP+ <=> H+ + L-2-Amino-6-oxopimelate + NADPH + Ammonium  (cytoplasm)
   Genes: 992111.3.419.peg

13. Dihydroneopterin triphosphate pyrophosphatase (DNTPPA), EC 3.6.1.-
   7,8-dihydroneopterin 3-triphosphate(4-) + H2O => Dihydroneopterin monophosphate + H+ + Diphosphate  (cytoplasm)

14. Dihydroneopterin monophosphate dephosphorylase (DNMPPA), EC 3.6.1.-
   Dihydroneopterin monophosphate + H2O => Dihydroneopterin + phosphate  (cytoplasm)

15. dihydroneopterin aldolase (DHNPA), EC 4.1.2.25
   Dihydroneopterin => 2-Amino-4-hydroxy-6-hydroxymethyl-7,8-dihydropteridine + glycolaldehyde  (cytoplasm)
   Genes: 992111.3.1027_7.peg or 992111.3.1626_7.peg

16. 2-amino-4-hydroxy-6-hydroxymethyldihydropteridine diphosphokinase (HPPK), EC 2.7.6.3
   2-Amino-4-hydroxy-6-hydroxymethyl-7,8-dihydropteridine + ATP => 2-Amino-4-hydroxy-6-hydroxymethyl-7,8-dihydropteridine diphosphate + AMP + H+  (cytoplasm)
   Genes: 992111.3.540.peg

17. 5-Formethyltetrahydrofolate Cyclo-Ligase (FTHFCL), EC 6.3.3.2
   5-formyltetrahydrofolate(2-) + ATP => ADP + 5,10-Methenyltetrahydrofolate + phosphate  (cytoplasm)
   Genes: AYS75_RS04645 or WP_000816561.1

18. Methenyltetrahydrofolate Cyclohydrolase (MTHFC), EC 3.5.4.9
   H2O + 5,10-Methenyltetrahydrofolate <=> 10-Formyltetrahydrofolate + H+  (cytoplasm)
   Genes: AYS75_RS03290 and AYS75_RS03290

19. formyltetrahydrofolate deformylase (FTHFD), EC 3.5.1.10
   10-Formyltetrahydrofolate + H2O => Formate + H+ + 5,6,7,8-Tetrahydrofolate  (cytoplasm)
   Genes: AYS75_RS07365 or WP_000889119.1

20. Methylenetetrahydrofolate Dehydrogenase (NADP) (MTHFD), EC 1.5.1.5
   5,10-Methylenetetrahydrofolate + NADP+ <=> 5,10-Methenyltetrahydrofolate + NADPH  (cytoplasm)
   Genes: AYS75_RS03290 and AYS75_RS03290

21. GTP 7, 8-8, 9-Dihydrolase (r0120), EC 3.5.4.16
   GTP + H2O => Formamidopyrimidine nucleoside triphosphate  (cytoplasm)
   Genes: AYS75_RS05465

22. Formamidopyrimidine Nucleoside Triphosphate 7, 8-8, 9-Dihydrolase (r0775), EC 3.5.4.16
   Formamidopyrimidine nucleoside triphosphate + H2O => 2,5-Diaminopyrimidine nucleoside triphosphate + Formate + H+  (cytoplasm)
   Genes: AYS75_RS05465

23. GTP 7, 8-8, 9-Dihydrolase (r0777), EC 3.5.4.16
   2,5-Diaminopyrimidine nucleoside triphosphate => 2,5-Diamino-6-(5-triphosphoryl-3,4-trihydroxy-2-oxopentyl)- amino-4-oxopyrimidine  (cytoplasm)
   Genes: AYS75_RS05465

24. 2-Amino-4-Hydroxy-6- (Erythro-1, 2, 3-Trihydroxypropyl) Dihydropteridine Triphosphate 7, 8-8, 9-Dihydrolase (r0708), EC 3.5.4.16
   7,8-dihydroneopterin 3-triphosphate(4-) + H2O => 2,5-Diamino-6-(5-triphosphoryl-3,4-trihydroxy-2-oxopentyl)- amino-4-oxopyrimidine  (cytoplasm)
   Genes: AYS75_RS05465

25. 5-Methyltetrahydrofolate:NAD+ Oxidoreductase / Ec:1.5.1.20 (r0792)
   5-Methyltetrahydrofolate + NAD+ <=> 2 H+ + 5,10-Methylenetetrahydrofolate + NADH  (cytoplasm)

Genes: AYS75_RS06070, WP_001223446.1, 992111.3.422_22.peg, 992111.3.1424_21.peg, 992111.3.419.peg, AYS75_RS06535, 992111.3.1370_13.peg, 992111.3.38_11_19.peg, 992111.3.1027_7.peg, 992111.3.1626_7.peg, WP_000636060.1, WP_000570983.1, WP_000797909.1, AYS75_RS00165, AYS75_RS04645, WP_000816561.1, AYS75_RS07365, WP_000889119.1, 992111.3.540.peg, AYS75_RS03290, AYS75_RS05465